One subsystem of AGORA2 Bacillus mycoides VDM019, a genome-scale metabolic model of Bacillus mycoides VDM019, version 2.01: 186 reactions and 263 genes (part 2 of 2).

92. Transport of Glycylleucine by the Apical Pept1 Amino Acid Transporters
   Glycylleucine [extracellular space] + H+ [extracellular space] -> Glycylleucine [cytosol] + H+ [cytosol]
   Genes: (IKK_RS05145 or IKK_RS00520 or IKK_RS00720) or (IKK_RS14995 or IKK_RS00510 or IKK_RS03400 or IKK_RS05135 or IKK_RS00710 or IKK_RS09855 or IKK_RS10360) or (IKK_RS00715 or IKK_RS02625 or IKK_RS00515 or IKK_RS05140) or (IKK_RS00550 or IKK_RS05125 or IKK_RS08145 or IKK_RS16305 or IKK_RS02605 or IKK_RS05155 or IKK_RS00555 or IKK_RS00695 or IKK_RS16310 or IKK_RS03590 or IKK_RS12745 or IKK_RS08965 or IKK_RS00700 or IKK_RS12940 or IKK_RS29455 or IKK_RS16315 or IKK_RS00525)

93. Glycyl-L-methionine transport via ABC system
   ATP [cytosol] + Glycyl-L-methionine [extracellular space] + H2O [cytosol] -> ADP [cytosol] + Glycyl-L-methionine [cytosol] + H+ [cytosol] + phosphate [cytosol]
   Genes: (IKK_RS00520 or IKK_RS00720 or IKK_RS05145) or (IKK_RS05135 or IKK_RS00710 or IKK_RS09855 or IKK_RS10360 or IKK_RS14995 or IKK_RS00510 or IKK_RS03400) or (IKK_RS00515 or IKK_RS05140 or IKK_RS02625 or IKK_RS00715) or (IKK_RS00555 or IKK_RS00695 or IKK_RS16305 or IKK_RS05155 or IKK_RS02605 or IKK_RS08145 or IKK_RS00550 or IKK_RS05125 or IKK_RS12940 or IKK_RS16315 or IKK_RS00525 or IKK_RS29455 or IKK_RS00700 or IKK_RS08965 or IKK_RS12745 or IKK_RS16310 or IKK_RS03590)

94. Glycyl-L-phenylalanine transport via ABC system
   ATP [cytosol] + Glycylphenylalanine [extracellular space] + H2O [cytosol] -> ADP [cytosol] + Glycylphenylalanine [cytosol] + H+ [cytosol] + phosphate [cytosol]
   Genes: (IKK_RS05145 or IKK_RS00720 or IKK_RS00520) or (IKK_RS00710 or IKK_RS09855 or IKK_RS10360 or IKK_RS05135 or IKK_RS03400 or IKK_RS00510 or IKK_RS14995) or (IKK_RS02625 or IKK_RS00715 or IKK_RS00515 or IKK_RS05140) or (IKK_RS08145 or IKK_RS00550 or IKK_RS05125 or IKK_RS05155 or IKK_RS02605 or IKK_RS16305 or IKK_RS00695 or IKK_RS00555 or IKK_RS03590 or IKK_RS16310 or IKK_RS12745 or IKK_RS00700 or IKK_RS08965 or IKK_RS00525 or IKK_RS16315 or IKK_RS29455 or IKK_RS12940)

95. Glycyl-L-proline transport via ABC system
   ATP [cytosol] + Glycylproline [extracellular space] + H2O [cytosol] -> ADP [cytosol] + Glycylproline [cytosol] + H+ [cytosol] + phosphate [cytosol]
   Genes: (IKK_RS00720 or IKK_RS00520 or IKK_RS05145) or (IKK_RS14995 or IKK_RS00510 or IKK_RS03400 or IKK_RS05135 or IKK_RS10360 or IKK_RS00710 or IKK_RS09855) or (IKK_RS02625 or IKK_RS00715 or IKK_RS05140 or IKK_RS00515) or (IKK_RS00695 or IKK_RS00555 or IKK_RS05155 or IKK_RS02605 or IKK_RS16305 or IKK_RS08145 or IKK_RS05125 or IKK_RS00550 or IKK_RS16315 or IKK_RS00525 or IKK_RS29455 or IKK_RS12940 or IKK_RS00700 or IKK_RS08965 or IKK_RS12745 or IKK_RS03590 or IKK_RS16310)

96. Glycyl-L-tyrosine transport via ABC system
   ATP [cytosol] + Glycyl-L-tyrosine [extracellular space] + H2O [cytosol] -> ADP [cytosol] + Glycyl-L-tyrosine [cytosol] + H+ [cytosol] + phosphate [cytosol]
   Genes: (IKK_RS05145 or IKK_RS00720 or IKK_RS00520) or (IKK_RS10360 or IKK_RS00710 or IKK_RS09855 or IKK_RS05135 or IKK_RS03400 or IKK_RS00510 or IKK_RS14995) or (IKK_RS05140 or IKK_RS00515 or IKK_RS00715 or IKK_RS02625) or (IKK_RS16305 or IKK_RS02605 or IKK_RS05155 or IKK_RS00555 or IKK_RS00695 or IKK_RS00550 or IKK_RS05125 or IKK_RS08145 or IKK_RS08965 or IKK_RS00700 or IKK_RS12940 or IKK_RS29455 or IKK_RS16315 or IKK_RS00525 or IKK_RS16310 or IKK_RS03590 or IKK_RS12745)

97. Glycine Reversible Transport via Proton Symport
   Glycine [extracellular space] + H+ [extracellular space] <-> Glycine [cytosol] + H+ [cytosol]
   Genes: 1053246.3.549_7.peg

98. H2O Transport via Diffusion
   H2O [extracellular space] <-> H2O [cytosol]

99. h2s transport (diffusion)
   Hydrogen sulfide [extracellular space] <-> Hydrogen sulfide [cytosol]

100. Heme transport via ABC system, EC 3.6.3.41
   ATP [cytosol] + H2O [cytosol] + Protoheme [extracellular space] -> ADP [cytosol] + H+ [cytosol] + Protoheme [cytosol] + phosphate [cytosol]

101. Mercury (Hg+2) ABC transporter
   ATP [cytosol] + H2O [cytosol] + Hg2+ [cytosol] -> ADP [cytosol] + H+ [cytosol] + Hg2+ [extracellular space] + phosphate [cytosol]
   Genes: IKK_RS17020 or IKK_RS01630 or IKK_RS28070

102. L-histidine reversible transport via proton symport
   H+ [extracellular space] + L-histidine [extracellular space] <-> H+ [cytosol] + L-histidine [cytosol]

103. Hypoxanthine Transport
   Hypoxanthine [extracellular space] <-> Hypoxanthine [cytosol]
   Genes: IKK_RS02800 or IKK_RS03150

104. L-isoleucine transport via ABC system
   ATP [cytosol] + H2O [cytosol] + L-isoleucine [extracellular space] -> ADP [cytosol] + H+ [cytosol] + L-isoleucine [cytosol] + phosphate [cytosol]
   Genes: 1053246.3.1738_22.peg or 1053246.3.1739_25.peg or 1053246.3.1740_24.peg or 1053246.3.1741_23.peg or 1053246.3.1742_26.peg

105. L-isoleucine reversible transport via proton symport
   H+ [extracellular space] + L-isoleucine [extracellular space] <-> H+ [cytosol] + L-isoleucine [cytosol]
   Genes: IKK_RS08345 or IKK_RS06500 or IKK_RS02780 or IKK_RS09080 or IKK_RS21310 or IKK_RS03405 or IKK_RS11155

106. Transport of L-Isoleucine  via Sodium Symport
   L-isoleucine [extracellular space] + Sodium [extracellular space] -> L-isoleucine [cytosol] + Sodium [cytosol]
   Genes: 1053246.3.1309_27.peg or 1053246.3.1714_27.peg or 1053246.3.1867_27.peg or 1053246.3.2301_27.peg or 1053246.3.4431_27.peg or 1053246.3.546_27.peg or 1053246.3.660_27.peg

107. Isoniazid permease
   Isoniazid [extracellular space] <-> Isoniazid [cytosol]

108. L-leucine transport via ABC system
   ATP [cytosol] + H2O [cytosol] + L-leucine [extracellular space] -> ADP [cytosol] + H+ [cytosol] + L-leucine [cytosol] + phosphate [cytosol]
   Genes: 1053246.3.1738_22.peg or 1053246.3.1739_25.peg or 1053246.3.1740_24.peg or 1053246.3.1741_23.peg or 1053246.3.1742_26.peg

109. L-leucine reversible transport via proton symport
   H+ [extracellular space] + L-leucine [extracellular space] <-> H+ [cytosol] + L-leucine [cytosol]
   Genes: IKK_RS08345 or IKK_RS09080 or IKK_RS06500 or IKK_RS02780 or IKK_RS21310 or IKK_RS11155 or IKK_RS03405

110. Transport of L-Leucine via Sodium Symport
   L-leucine [extracellular space] + Sodium [extracellular space] -> L-leucine [cytosol] + Sodium [cytosol]
   Genes: 1053246.3.1309_27.peg or 1053246.3.1714_27.peg or 1053246.3.1867_27.peg or 1053246.3.2301_27.peg or 1053246.3.4431_27.peg or 1053246.3.546_27.peg or 1053246.3.660_27.peg

111. L-lysine transport out via proton antiport (cytoplasm to extracellular)
   H+ [extracellular space] + L-lysine [cytosol] -> H+ [cytosol] + L-lysine [extracellular space]
   Genes: IKK_RS14260 or IKK_RS10645 or IKK_RS08735 or IKK_RS07285

112. L-Lactate Reversible Transport via Proton Symport
   H+ [extracellular space] + L-lactate [extracellular space] <-> H+ [cytosol] + L-lactate [cytosol]
   Genes: WP_002029741.1 or IKK_RS02375 or IKK_RS25025 or IKK_RS05435

113. maltohexaose transport via ABC system
   ATP [cytosol] + H2O [cytosol] + Maltohexaose [extracellular space] -> ADP [cytosol] + H+ [cytosol] + Maltohexaose [cytosol] + phosphate [cytosol]
   Genes: IKK_RS18745 or IKK_RS18740 or IKK_RS18765 or IKK_RS18750

114. Maltotriose transport via ABC system, EC 3.6.3
   ATP [cytosol] + H2O [cytosol] + maltotriose [extracellular space] -> ADP [cytosol] + H+ [cytosol] + maltotriose [cytosol] + phosphate [cytosol]
   Genes: IKK_RS18740 and IKK_RS18745 and IKK_RS18765 and IKK_RS18750

115. maltose transport via ABC system, EC 3.6.3.19
   ATP [cytosol] + H2O [cytosol] + Maltose [extracellular space] -> ADP [cytosol] + H+ [cytosol] + Maltose [cytosol] + phosphate [cytosol]
   Genes: IKK_RS18765 or IKK_RS13495 or (IKK_RS18740 and IKK_RS18745 and IKK_RS18750)

116. maltose transport via PEP:Pyr PTS
   Maltose [extracellular space] + Phosphoenolpyruvate [cytosol] -> Maltose 6-phosphate [cytosol] + Pyruvate [cytosol]
   Genes: IKK_RS18930 and IKK_RS01440 and IKK_RS01440 and unknown gene

117. D-mannose transport via PEP:Pyr PTS
   D-Mannose [extracellular space] + Phosphoenolpyruvate [cytosol] -> D-Mannose 6-phosphate [cytosol] + Pyruvate [cytosol]
   Genes: unknown gene and IKK_RS18930 and unknown genes

118. Methanol Diffusion
   methanol [extracellular space] <-> methanol [cytosol]

119. L-methionyl-L-alanine transport via ABC system
   ATP [cytosol] + H2O [cytosol] + L-methionyl-L-alanine [extracellular space] -> ADP [cytosol] + H+ [cytosol] + L-methionyl-L-alanine [cytosol] + phosphate [cytosol]
   Genes: (IKK_RS00520 or IKK_RS00720 or IKK_RS05145) or (IKK_RS03400 or IKK_RS14995 or IKK_RS00510 or IKK_RS10360 or IKK_RS09855 or IKK_RS00710 or IKK_RS05135) or (IKK_RS05140 or IKK_RS00515 or IKK_RS02625 or IKK_RS00715) or (IKK_RS16305 or IKK_RS02605 or IKK_RS05155 or IKK_RS00555 or IKK_RS00695 or IKK_RS00550 or IKK_RS05125 or IKK_RS08145 or IKK_RS08965 or IKK_RS00700 or IKK_RS12940 or IKK_RS29455 or IKK_RS16315 or IKK_RS00525 or IKK_RS16310 or IKK_RS03590 or IKK_RS12745)

120. D-methionine transport via ABC system
   ATP [cytosol] + H2O [cytosol] + D-Methionine [extracellular space] -> ADP [cytosol] + H+ [cytosol] + D-Methionine [cytosol] + phosphate [cytosol]
   Genes: unknown gene and (WP_002029488.1 or WP_002015935.1 or IKK_RS26180 or WP_003192184.1 or IKK_RS26175 or IKK_RS01150 or IKK_RS00460) and (IKK_RS00450 or IKK_RS26170 or IKK_RS01145)

121. L-methionine S-oxide transport via ABC system
   ATP [cytosol] + H2O [cytosol] + L-Methionine Sulfoxide [extracellular space] -> ADP [cytosol] + H+ [cytosol] + L-Methionine Sulfoxide [cytosol] + phosphate [cytosol]
   Genes: (IKK_RS00460 or IKK_RS01150 or WP_003192184.1 or IKK_RS26175 or WP_002015935.1 or IKK_RS26180 or WP_002029488.1) and (IKK_RS00450 or IKK_RS01145 or IKK_RS26170) and unknown gene

122. L-methionine R-oxide transport via ABC system
   ATP [cytosol] + H2O [cytosol] + L-methionine-R-sulfoxide [extracellular space] -> ADP [cytosol] + H+ [cytosol] + L-methionine-R-sulfoxide [cytosol] + phosphate [cytosol]
   Genes: unknown gene and (IKK_RS00450 or IKK_RS26170 or IKK_RS01145) and (WP_003192184.1 or IKK_RS26175 or IKK_RS01150 or IKK_RS00460 or WP_002029488.1 or WP_002015935.1 or IKK_RS26180)

123. L-methionine transport via ABC system
   ATP [cytosol] + H2O [cytosol] + L-methionine [extracellular space] -> ADP [cytosol] + H+ [cytosol] + L-methionine [cytosol] + phosphate [cytosol]
   Genes: 1053246.3.218_23.peg or 1053246.3.219_24.peg or 1053246.3.220_25.peg or 1053246.3.2473_28.peg or 1053246.3.2474_27.peg or 1053246.3.2475_26.peg or 1053246.3.5411_23.peg or 1053246.3.5412_24.peg or 1053246.3.5413_25.peg or 1053246.3.5414_25.peg or 1053246.3.6050_23.peg or 1053246.3.86_24.peg or 1053246.3.87_23.peg or 1053246.3.88_25.peg

124. L-methionine reversible transport via proton symport
   H+ [extracellular space] + L-methionine [extracellular space] <-> H+ [cytosol] + L-methionine [cytosol]
   Genes: 1053246.3.1302.peg

125. Menaquinone Secretion/ Uptake (Menaquinone 8)
   Menaquinone 8 [cytosol] <-> Menaquinone 8 [extracellular space]

126. mannitol transport via PEP:Pyr PTS
   D-Mannitol [extracellular space] + Phosphoenolpyruvate [cytosol] -> D-Mannitol 1-phosphate [cytosol] + Pyruvate [cytosol]
   Genes: unknown genes and IKK_RS18930 and unknown genes

127. manganese transport via ABC system, EC 3.6.3.35
   ATP [cytosol] + H2O [cytosol] + Mn2+ [extracellular space] -> ADP [cytosol] + H+ [cytosol] + Mn2+ [cytosol] + phosphate [cytosol]
   Genes: IKK_RS14145 and unknown gene and IKK_RS14140 and IKK_RS14135

128. manganese transport in via proton symport
   H+ [extracellular space] + Mn2+ [extracellular space] -> H+ [cytosol] + Mn2+ [cytosol]
   Genes: IKK_RS08160

129. molybdate transport via ABC system, EC 3.6.3.29
   ATP [cytosol] + H2O [cytosol] + Molybdate [extracellular space] -> ADP [cytosol] + H+ [cytosol] + Molybdate [cytosol] + phosphate [cytosol]
   Genes: IKK_RS00590

130. Menaquinone 7 secretion
   Menaquinone 7 [cytosol] -> Menaquinone 7 [extracellular space]

131. Uptake of Nicotinic Acid
   Nicotinate [extracellular space] -> Nicotinate [cytosol]
   Genes: 1053246.3.4931.peg

132. Sodium Proton Antiporter (H:Na Is 1:1)
   H+ [extracellular space] + Sodium [cytosol] <-> H+ [cytosol] + Sodium [extracellular space]
   Genes: IKK_RS22280 or (IKK_RS03475 or IKK_RS25900) or IKK_RS02825 or ((WP_002126686.1 or WP_002128996.1 or IKK_RS01280 or WP_002151541.1) and IKK_RS02825)

133. Transport of Ammonium ion, EC 3.2.1.18
   Ammonium [extracellular space] <-> Ammonium [cytosol]

134. nickel transport via ABC system, EC 3.6.3.24
   ATP [cytosol] + H2O [cytosol] + nickel [extracellular space] -> ADP [cytosol] + H+ [cytosol] + nickel [cytosol] + phosphate [cytosol]
   Genes: IKK_RS16555

135. NMN permease
   NMN [extracellular space] -> NMN [cytosol]
   Genes: 1053246.3.110_8.peg

136. nitrate transport in via proton symport
   H+ [extracellular space] + Nitrate [extracellular space] -> H+ [cytosol] + Nitrate [cytosol]
   Genes: IKK_RS09405

137. nitrate transport in via nitrite antiport
   Nitrite [cytosol] + Nitrate [extracellular space] -> Nitrite [extracellular space] + Nitrate [cytosol]
   Genes: 1053246.3.1934_9.peg

138. O2 transport in via diffusion
   O2 [extracellular space] -> O2 [cytosol]

139. Orotate Transporter
   H+ [extracellular space] + Orotate [extracellular space] -> H+ [cytosol] + Orotate [cytosol]

140. Oxalate secretion by diffusion
   oxalate(2-) [cytosol] -> oxalate(2-) [extracellular space]

141. Lead (Pb+2) ABC transporter
   ATP [cytosol] + H2O [cytosol] + Lead [cytosol] -> ADP [cytosol] + H+ [cytosol] + Lead [extracellular space] + phosphate [cytosol]
   Genes: IKK_RS28070 or IKK_RS17020 or IKK_RS01630

142. pimelate transport via diffusion, reversible
   Pimelate [extracellular space] <-> Pimelate [cytosol]

143. phosphate transport via ABC system, EC 3.6.3.27
   ATP [cytosol] + H2O [cytosol] + phosphate [extracellular space] -> ADP [cytosol] + H+ [cytosol] + 2 phosphate [cytosol]
   Genes: (IKK_RS02915 or IKK_RS20045) and (IKK_RS20050 or IKK_RS02910) and (IKK_RS20055 or IKK_RS02905) and IKK_RS20040

144. PIt6b irreversible
   H+ [extracellular space] + phosphate [extracellular space] -> H+ [cytosol] + phosphate [cytosol]
   Genes: IKK_RS06555

145. PIt7ir
   3 Sodium [extracellular space] + phosphate [extracellular space] -> 3 Sodium [cytosol] + phosphate [cytosol]
   Genes: IKK_RS03315 or WP_016126595.1

146. Pantothenate sodium symporter
   Sodium [extracellular space] + (R)-Pantothenate [extracellular space] -> Sodium [cytosol] + (R)-Pantothenate [cytosol]
   Genes: 1053246.3.1078.peg or 1053246.3.3381_1.peg

147. Diphosphate export via proton symport
   H+ [cytosol] + Diphosphate [cytosol] -> H+ [extracellular space] + Diphosphate [extracellular space]
   Genes: IKK_RS06555

148. Transport of Proline via Pat4
   L-proline [extracellular space] <-> L-proline [cytosol]
   Genes: IKK_RS13620

149. L proline transport in via proton symport
   H+ [extracellular space] + L-proline [extracellular space] -> H+ [cytosol] + L-proline [cytosol]
   Genes: IKK_RS13620

150. Na+/Proline-L Symporter
   Sodium [extracellular space] + L-proline [extracellular space] -> Sodium [cytosol] + L-proline [cytosol]
   Genes: IKK_RS05385

151. Putrescine-ABC transport, EC 3.6.3.31
   ATP [cytosol] + H2O [cytosol] + Putrescine [extracellular space] -> ADP [cytosol] + H+ [cytosol] + phosphate [cytosol] + Putrescine [cytosol]
   Genes: unknown gene and IKK_RS05725 and IKK_RS05730 and IKK_RS05720 and unknown genes and IKK_RS05715

152. riboflavin transport in via proton symport reversible
   H+ [extracellular space] + Riboflavin [extracellular space] <-> H+ [cytosol] + Riboflavin [cytosol]
   Genes: IKK_RS06695

153. Riboflavin Transport (ATP Dependent)
   ATP [cytosol] + H2O [cytosol] + Riboflavin [extracellular space] -> ADP [cytosol] + H+ [cytosol] + phosphate [cytosol] + Riboflavin [cytosol]
   Genes: 1053246.3.1352.peg

154. salicin transport via PEP:Pyr PTS
   Phosphoenolpyruvate [cytosol] + Salicin [extracellular space] -> Pyruvate [cytosol] + Salicin 6-phosphate [cytosol]
   Genes: unknown genes and IKK_RS18930 and unknown gene

155. D sorbitol transport via PEPPyr PTS
   Phosphoenolpyruvate [cytosol] + D-glucitol [extracellular space] -> Pyruvate [cytosol] + D-Sorbitol 6-phosphate [cytosol]
   Genes: unknown genes and IKK_RS18930

156. sulfate transport in via proton symport
   H+ [extracellular space] + sulfate [extracellular space] <-> H+ [cytosol] + sulfate [cytosol]
   Genes: IKK_RS02595 or IKK_RS03745

157. spermidine transport via ABC system, EC 3.6.3.31
   ATP [cytosol] + H2O [cytosol] + Spermidine [extracellular space] -> ADP [cytosol] + H+ [cytosol] + phosphate [cytosol] + Spermidine [cytosol]
   Genes: IKK_RS05720 and IKK_RS05715 and unknown genes and IKK_RS05725 and unknown gene and IKK_RS05730

158. succinate transport via proton symport
   H+ [extracellular space] + Succinate [extracellular space] <-> H+ [cytosol] + Succinate [cytosol]

159. sucrose transport via PEP:Pyr PTS, EC 2.7.1.69
   Phosphoenolpyruvate [cytosol] + Sucrose [extracellular space] -> Pyruvate [cytosol] + Sucrose 6-phosphate [cytosol]
   Genes: IKK_RS18930 and IKK_RS03180 and unknown gene and IKK_RS03180

160. sulfate transport via ABC system, EC 3.6.3.25
   ATP [cytosol] + H2O [cytosol] + sulfate [extracellular space] -> ADP [cytosol] + H+ [cytosol] + phosphate [cytosol] + sulfate [cytosol]
   Genes: IKK_RS04760 and (IKK_RS04770 or IKK_RS04765) and IKK_RS04750 and unknown gene

161. thiamine transport via ABC system
   ATP [cytosol] + H2O [cytosol] + Thiamin [extracellular space] -> ADP [cytosol] + H+ [cytosol] + phosphate [cytosol] + Thiamin [cytosol]
   Genes: 1053246.3.293_24.peg or 1053246.3.294_23.peg or 1053246.3.295_25.peg or 1053246.3.4673_25.peg or 1053246.3.4674_24.peg or 1053246.3.583_25.peg or 1053246.3.584_24.peg or 1053246.3.585_23.peg

162. L-threonine reversible transport via proton symport
   H+ [extracellular space] + L-threonine [extracellular space] <-> H+ [cytosol] + L-threonine [cytosol]

163. trehalose transport via PEP:Pyr PTS, EC 2.7.1.69
   Phosphoenolpyruvate [cytosol] + Trehalose [extracellular space] -> Pyruvate [cytosol] + alpha,alpha-Trehalose 6-phosphate [cytosol]
   Genes: IKK_RS02475 and IKK_RS18930 and IKK_RS02475 and unknown gene

164. thiosulfate transport via ABC system, EC 3.6.3.25
   ATP [cytosol] + H2O [cytosol] + thiosulfate(2-) [extracellular space] -> ADP [cytosol] + H+ [cytosol] + phosphate [cytosol] + thiosulfate(2-) [cytosol]
   Genes: IKK_RS04750 or (IKK_RS04765 or IKK_RS04770)

165. uracil transport in via proton symport
   H+ [extracellular space] + uracil [extracellular space] -> H+ [cytosol] + uracil [cytosol]
   Genes: IKK_RS18140

166. Urea Transport via Facilitate Diffusion
   Urea [extracellular space] <-> Urea [cytosol]
   Genes: IKK_RS16560

167. L-valine transport via ABC system
   ATP [cytosol] + H2O [cytosol] + L-valine [extracellular space] -> ADP [cytosol] + H+ [cytosol] + phosphate [cytosol] + L-valine [cytosol]
   Genes: 1053246.3.1738_22.peg or 1053246.3.1739_25.peg or 1053246.3.1740_24.peg or 1053246.3.1741_23.peg or 1053246.3.1742_26.peg

168. L-valine reversible transport via proton symport
   H+ [extracellular space] + L-valine [extracellular space] <-> H+ [cytosol] + L-valine [cytosol]
   Genes: IKK_RS21310 or IKK_RS03405 or IKK_RS11155 or IKK_RS08345 or IKK_RS02780 or IKK_RS06500 or IKK_RS09080

169. L-Valine Transport in via Sodium Symport
   Sodium [extracellular space] + L-valine [extracellular space] -> Sodium [cytosol] + L-valine [cytosol]
   Genes: 1053246.3.1309_27.peg or 1053246.3.1714_27.peg or 1053246.3.1867_27.peg or 1053246.3.2301_27.peg or 1053246.3.4431_27.peg or 1053246.3.546_27.peg or 1053246.3.660_27.peg

170. xanthine transport in via proton symport
   H+ [extracellular space] + Xanthine [extracellular space] -> H+ [cytosol] + Xanthine [cytosol]
   Genes: 1053246.3.1443.peg or 1053246.3.4955.peg or 1053246.3.5307.peg

171. Major Facilitator (Mfs) Tcdb:2.A.18.6.3
   L-glutamate [extracellular space] + Sodium [extracellular space] -> L-glutamate [cytosol] + Sodium [cytosol]
   Genes: IKK_RS06255 or IKK_RS25075

172. Major Facilitator(MFS) TCDB:2.A.1.14.6
   Chloride [extracellular space] <-> Chloride [cytosol]
   Genes: IKK_RS23935 or WP_002184488.1

173. Major Facilitator (Mfs) Tcdb:2.A.18.8.1
   H+ [extracellular space] + L-serine [extracellular space] -> H+ [cytosol] + L-serine [cytosol]
   Genes: IKK_RS02795 or (WP_016127352.1 or WP_016127335.1 or IKK_RS15680 or IKK_RS14285 or IKK_RS15460)

174. Major Facilitator (Mfs) Tcdb:2.A.1.44.1
   L-serine [extracellular space] <-> L-serine [cytosol]
   Genes: 1053246.3.2963_12.peg or 1053246.3.3214_12.peg or 1053246.3.3264_12.peg

175. 7-Aminoclonazepam transport, reversible, hypothetical reaction
   7-Aminoclonazepam [extracellular space] <-> 7-Aminoclonazepam [cytosol]

176. 7-Amino Nitrozepam transport, reversible, hypothetical reaction
   7-Amino Nitrozepam [extracellular space] <-> 7-Amino Nitrozepam [cytosol]

177. Chloramphenicol transport, reversible, hypothetical reaction
   Chloramphenicol [extracellular space] <-> Chloramphenicol [cytosol]

178. Clonazepam transport, reversible, hypothetical reaction
   Clonazepam [extracellular space] <-> Clonazepam [cytosol]

179. Nitrosochloramphenicol transport, reversible, hypothetical reaction
   Nitrosochloramphenicol [extracellular space] <-> Nitrosochloramphenicol [cytosol]

180. Nitrazepam transport, reversible, hypothetical reaction
   Nitrazepam, Benzalin, Neozepam [extracellular space] <-> Nitrazepam, Benzalin, Neozepam [cytosol]

181. Copper transport via ABC system, EC 3.6.3.4
   ATP [cytosol] + Cu2+ [extracellular space] + H2O [cytosol] -> ADP [cytosol] + Cu2+ [cytosol] + H+ [cytosol] + phosphate [cytosol]
   Genes: IKK_RS17020 or IKK_RS01630 or IKK_RS28070

182. Copper export via ATPase, EC 3.6.3, 3.6.3.4
   ATP [cytosol] + Cu2+ [cytosol] + H2O [cytosol] -> ADP [cytosol] + Cu2+ [extracellular space] + H+ [cytosol] + phosphate [cytosol]
   Genes: IKK_RS28070 or IKK_RS01630 or IKK_RS17020

183. magnesium transport via ABC system, EC 3.6.3.2
   ATP [cytosol] + H2O [cytosol] + magnesium [extracellular space] -> ADP [cytosol] + H+ [cytosol] + magnesium [cytosol] + phosphate [cytosol]

184. magnesium transport in/out via permease (no H+)
   magnesium [cytosol] <-> magnesium [extracellular space]
   Genes: (WP_002185814.1 or WP_000932386.1 or WP_002126507.1) or (WP_002067031.1 or IKK_RS09010 or IKK_RS19120)

185. D-ribose transport out via ABC system
   ATP [cytosol] + H2O [cytosol] + D-ribose [cytosol] -> ADP [cytosol] + H+ [cytosol] + phosphate [cytosol] + D-ribose [extracellular space]
   Genes: (IKK_RS02660 or IKK_RS03140) and IKK_RS02670 and IKK_RS02655 and (IKK_RS03135 or IKK_RS02665)

186. D-ribose transport via ABC system, EC 3.6.3.17
   ATP [cytosol] + H2O [cytosol] + D-ribose [extracellular space] -> ADP [cytosol] + H+ [cytosol] + phosphate [cytosol] + D-ribose [cytosol]
   Genes: (IKK_RS03135 or IKK_RS02665) and IKK_RS02655 and IKK_RS02670 and (IKK_RS03140 or IKK_RS02660)

Subsystem: Transport, extracellular